A KEGG organism pathway
Organism: Buchnera aphidicola (Cinara tujafilina) (Prokaryotes > Bacteria > Enterobacteria > Buchnera)
Derived from the reference map by orthology, which does not show that the pathway is active here.
Only part of this genome's gene assignments is listed here.

Genes:
* flgB (BCTU_220): flagellar basal-body rod protein FlgB [K02387]
* flgC (BCTU_221): flagellar basal-body rod protein FlgC [K02388]
* flgF (BCTU_222): flagellar basal-body rod protein FlgF [K02391]
* flgG (BCTU_223): flagellar basal-body rod protein FlgG [K02392]
* flgH (BCTU_224): flagellar L-ring protein FlgH [K02393]
* flgI (BCTU_225): flagellar P-ring protein FlgI [K02394]
* flhA (BCTU_154): flagellar biosynthesis protein FlhA [K02400]
* flhB (BCTU_153): flagellar biosynthesis protein FlhB [K02401]
* fliF (BCTU_042): flagellar M-ring protein FliF [K02409]
* fliG (BCTU_043): flagellar motor switch protein FliG [K02410]
* fliH (BCTU_044): flagellar assembly protein FliH [K02411]
* fliI (BCTU_045): flagellum-specific ATP synthase [K02412; EC 7.4.2.8]
* fliM (BCTU_047): flagellar motor switch protein FliM [K02416]
* fliP (BCTU_049): flagellar biosynthesis protein FliP [K02419]
* fliQ (BCTU_050): flagellar biosynthesis protein FliQ [K02420]
* fliR (BCTU_051): flagellar biosynthesis protein FliR [K02421]
* rpoD (BCTU_033): RNA polymerase primary sigma factor [K03086]

The pathway described above: Flagellar assembly - Buchnera aphidicola (Cinara tujafilina)
KEGG pathway baj02040
Class: Cellular Processes > Cell motility
